Cardiolipin Biosynthesis CL(i-12:0/i-16:0/i-22:0/a-21:0)[rac] (SMP0569183)

Organism: Bos taurus
Category: Metabolite Pathway / Metabolic
Propagated by homology from SMP0443026

Description
Cardiolipin (CL) is an important component of the inner mitochondrial membrane where it constitutes about 20% of the total lipid composition. It is essential for the optimal function of numerous enzymes that are involved in mitochondrial energy metabolism (Wikipedia). Cardiolipin biosynthesis occurs mainly in the mitochondria, but there also exists an alternative synthesis route for CDP-diacylglycerol that takes place in the endoplasmic reticulum. This second route may supplement this pathway. All membrane-localized enzymes are coloured dark green in the image. First, dihydroxyacetone phosphate (or glycerone phosphate) from glycolysis is used by the cytosolic enzyme glycerol-3-phosphate dehydrogenase [NAD(+)] to synthesize sn-glycerol 3-phosphate. Second, the mitochondrial outer membrane enzyme glycerol-3-phosphate acyltransferase esterifies an acyl-group to the sn-1 position of sn-glycerol 3-phosphate to form 1-acyl-sn-glycerol 3-phosphate (lysophosphatidic acid or LPA). Third, the enzyme 1-acyl-sn-glycerol-3-phosphate acyltransferase converts LPA into phosphatidic acid (PA or 1,2-diacyl-sn-glycerol 3-phosphate) by esterifying an acyl-group to the sn-2 position of the glycerol backbone. PA is then transferred to the inner mitochondrial membrane to continue cardiolipin synthesis. Fourth, magnesium-dependent phosphatidate cytidylyltransferase catalyzes the conversion of PA into CDP-diacylglycerol. Fifth, CDP-diacylglycerol--glycerol-3-phosphate 3-phosphatidyltransferase synthesizes phosphatidylglycerophosphate (PGP). Sixth, phosphatidylglycerophosphatase and protein-tyrosine phosphatase dephosphorylates PGP to form phosphatidylglycerol (PG). Last, cardiolipin synthase catalyzes the synthesis of cardiolipin by transferring a phosphatidyl group from a second CDP-diacylglycerol to PG. It requires a divalent metal cation cofactor.

Proteins
Glycerol-3-phosphate dehydrogenase [NAD(+)], cytoplasmic (GPD1, Q5EA88); Glycerol-3-phosphate dehydrogenase [NAD(+)], cytoplasmic (GPD1, Q2HJE6); Phosphatidate cytidylyltransferase 2 (CDS2, A0JNC1); CDP-diacylglycerol--glycerol-3-phosphate 3-phosphatidyltransferase, mitochondrial (PGS1, Q2KJ28); Glycerol-3-phosphate acyltransferase; 1-Acyl-sn-glycerol-3-phosphate acyltransferase epsilon; Phosphatidylglycerophosphatase and protein-tyrosine phosphatase 1; Cardiolipin synthase

Genes in the diagram
GPAM, AGPAT4, PTPMT1, CRLS1

Metabolites
CDP-DG(i-12:0/i-16:0); CDP-DG(i-22:0/a-21:0); Coenzyme A; Cytidine monophosphate; Cytidine triphosphate; Dihydroxyacetone phosphate; Glycerol 3-phosphate; Hydrogen Ion; Isododecanoyl-CoA; Isohexadecanoyl-CoA; LysoPA(i-12:0/0:0); NAD; NADH; PA(i-12:0/i-16:0); PG(16:0/16:0); PGP(i-12:0/i-16:0); Phosphate; Pyrophosphate; Water

Reactions among these elements
1. Dihydroxyacetone phosphate + NADH => Glycerol 3-phosphate + NAD; enzyme: Glycerol-3-phosphate dehydrogenase [NAD(+)], cytoplasmic (GPD1)
2. Isododecanoyl-CoA + Glycerol 3-phosphate => Coenzyme A + LysoPA(i-12:0/0:0); enzyme: Glycerol-3-phosphate acyltransferase
3. LysoPA(i-12:0/0:0) + Isohexadecanoyl-CoA => PA(i-12:0/i-16:0) + Coenzyme A; enzyme: 1-Acyl-sn-glycerol-3-phosphate acyltransferase epsilon
4. Cytidine triphosphate + PA(i-12:0/i-16:0) => Pyrophosphate + CDP-DG(i-12:0/i-16:0); enzyme: Phosphatidate cytidylyltransferase 2
5. CDP-DG(i-12:0/i-16:0) + Glycerol 3-phosphate => PGP(i-12:0/i-16:0) + Cytidine monophosphate; enzyme: CDP-diacylglycerol--glycerol-3-phosphate 3-phosphatidyltransferase, mitochondrial

References
PMID 16305752, PMID 16276094, PMID 19393038